bsubtilis (hollowjellyfish0405/GEM-Analysis-gapseq-AlphaGEM-Zebrafish): sulfolactate degradation III
Organism: an organism or community that the file does not name
7 reactions and 5 genes.

reaction | equation | compartment | EC | gene rule | PMID
rxn00260_c0: L-Aspartate:2-oxoglutarate aminotransferase | 2-Oxoglutarate + L-Aspartate ⇌ L-Glutamate + Oxaloacetate | cytosol | 2.6.1.1 | sp_P16524_P16524 or sp_P53001_P53001 or sp_Q795M6_Q795M6 | -
rxn00493_c0: L-Phenylalanine:2-oxoglutarate aminotransferase | 2-Oxoglutarate + L-Phenylalanine ⇌ L-Glutamate + Phenylpyruvate | cytosol | 2.6.1.57 | sp_O31665_O31665 or sp_P16524_P16524 or sp_P39643_P39643 or sp_P53001_P53001 or sp_Q795M6_Q795M6 | -
rxn00527_c0: L-Tyrosine:2-oxoglutarate aminotransferase | 2-Oxoglutarate + L-Tyrosine ⇌ L-Glutamate + p-hydroxyphenylpyruvate | cytosol | 2.6.1.57 | sp_O31665_O31665 or sp_P16524_P16524 or sp_P39643_P39643 or sp_P53001_P53001 or sp_Q795M6_Q795M6 | -
rxn00647_c0: L-Cysteine:2-oxoglutarate aminotransferase | 2-Oxoglutarate + L-Cysteine ⇌ L-Glutamate + Mercaptopyruvate | cytosol | 2.6.1.1 | sp_P16524_P16524 or sp_P53001_P53001 or sp_Q795M6_Q795M6 | -
rxn01757_c0: L-Cysteate:2-oxoglutarate aminotransferase | 2-Oxoglutarate + L-Cysteate ⇌ L-Glutamate + 3-Sulfopyruvate | cytosol | 2.6.1.1 | sp_P16524_P16524 or sp_P53001_P53001 or sp_Q795M6_Q795M6 | -
rxn01906_c0: 3-Sulfino-L-alanine:2-oxoglutarate aminotransferase | 2-Oxoglutarate + 3-Sulfinoalanine ⇌ L-Glutamate + 3-Sulfinopyruvate | cytosol | 2.6.1.1 | sp_P16524_P16524 or sp_P53001_P53001 or sp_Q795M6_Q795M6 | -
rxn15507_c0: L-erythro-4-Hydroxyglutamate:2-oxoglutarate aminotransferase | 2-Oxoglutarate + (2S,4R)-2-amino-4-hydroxypentanedioate ⇌ L-Glutamate + (2R)-2-hydroxy-4-oxopentanedioate | cytosol | 2.6.1.1 | sp_P16524_P16524 or sp_P53001_P53001 or sp_Q795M6_Q795M6 | -

Genes: sp_P16524_P16524, sp_P53001_P53001, sp_Q795M6_Q795M6, sp_O31665_O31665, sp_P39643_P39643